One subsystem of AGORA2 Helicobacter pylori 2017, a genome-scale metabolic model of Helicobacter pylori 2017, version 2.01: 4 reactions and 2 genes.
Reactions are grouped by the subsystem they have in other AGORA2 strains.

- Coniferaldehyde + Water + Nicotinamide adenine dinucleotide phosphate <-> Ferulate + 2 proton + Nicotinamide adenine dinucleotide phosphate - reduced in the cytoplasm. Coniferyl aldehyde:NADP oxidoreductase, encoded by WP_000418328.1 or HP2017_RS01205.
- Coniferaldehyde + Water + Nicotinamide adenine dinucleotide <-> Ferulate + 2 proton + Nicotinamide adenine dinucleotide - reduced in the cytoplasm. Coniferyl aldehyde:NAD oxidoreductase, encoded by WP_000418328.1 or HP2017_RS01205.
- Water + Nicotinamide adenine dinucleotide phosphate + Sinapaldehyde <-> 2 proton + Nicotinamide adenine dinucleotide phosphate - reduced + Sinapate in the cytoplasm. sinapoyl aldehyde:NADP oxidoreductase, encoded by HP2017_RS01205 or WP_000418328.1.
- Water + Nicotinamide adenine dinucleotide + Sinapaldehyde <-> 2 proton + Nicotinamide adenine dinucleotide - reduced + Sinapate in the cytoplasm. sinapoyl aldehyde:NAD oxidoreductase, encoded by WP_000418328.1 or HP2017_RS01205.

Subsystem: Phenylpropanoid biosynthesis